Organism: Homo sapiens
Category: Metabolic

## Reactions and transport
1. NADH + Dihydroxyacetone phosphate + Hydrogen Ion => NAD + Glycerol 3-phosphate; catalyst: Glycerol-3-phosphate dehydrogenase [NAD(+)], cytoplasmic (GPD1)
2. Heneicosanoyl-CoA + Glycerol 3-phosphate => Coenzyme A + LPA(21:0/0:0); catalyst: Glycerol-3-phosphate acyltransferase 1, mitochondrial (GPAM)
3. LPA(21:0/0:0) + Palmityl-CoA => Coenzyme A + PA(21:0/16:0); catalyst: 1-acyl-sn-glycerol-3-phosphate acyltransferase alpha (AGPAT1)
4. Water + PA(21:0/16:0) => DG(21:0/16:0/0:0) + Phosphate; catalyst: Phosphatidate phosphatase LPIN1 (LPIN1)
5. DG(21:0/16:0/0:0) + Anteisoheneicosanoyl-CoA => Coenzyme A + TG(21:0/16:0/a-21:0); catalyst: Diacylglycerol O-acyltransferase 1 (DGAT1)

## Linked pathways
Glycolysis via Dihydroxyacetone phosphate

## Proteins
Glycerol-3-phosphate acyltransferase 1, mitochondrial (GPAM, Q9HCL2); Glycerol-3-phosphate dehydrogenase [NAD(+)], cytoplasmic (GPD1, P21695); 1-acyl-sn-glycerol-3-phosphate acyltransferase alpha (AGPAT1, Q99943); Diacylglycerol O-acyltransferase 1 (DGAT1, O75907); Phosphatidate phosphatase LPIN1 (LPIN1, Q14693)

## Metabolites
Anteisoheneicosanoyl-CoA; Coenzyme A; DG(21:0/16:0/0:0); Dihydroxyacetone phosphate; Glycerol 3-phosphate; Heneicosanoyl-CoA; Hydrogen Ion; LPA(21:0/0:0); NAD; NADH; PA(21:0/16:0); Palmityl-CoA; Phosphate; TG(21:0/16:0/a-21:0); Water

## Summary
A triglyceride (TG, triacylglycerol, TAG, or triacylglyceride) is an ester derived from glycerol and three fatty acids. Triglycerides are the main constituents of body fat in humans and other animals, as well as vegetable fat. They are also present in the blood to enable the bidirectional transference of adipose fat and blood glucose from the liver, and are a major component of human skin oils. (Wikipedia) De novo biosynthesis of triglycerides is also known as the phosphatidic acid pathway, and it is mainly associated with the liver and adipose tissue. All membrane-localized enzymes are coloured dark green in the image. First, dihydroxyacetone phosphate (or glycerone phosphate) from glycolysis is used by the cytosolic enzyme glycerol-3-phosphate dehydrogenase [NAD(+)] to synthesize sn-glycerol 3-phosphate. Second, the mitochondrial outer membrane enzyme glycerol-3-phosphate acyltransferase esterifies an acyl-group to the sn-1 position of sn-glycerol 3-phosphate to form 1-acyl-sn-glycerol 3-phosphate (lysophosphatidic acid or LPA). The next three steps are localized to the endoplasmic reticulum membrane. The enzyme 1-acyl-sn-glycerol-3-phosphate acyltransferase converts LPA into phosphatidic acid (1,2-diacyl-sn-glycerol 3-phosphate) by esterifying an acyl-group to the sn-2 position of the glycerol backbone. Next, magnesium-dependent phosphatidate phosphatase catalyzes the conversion of phosphatidic acid into diacylglycerol. Last, the enzyme diacylglycerol O-acyltransferase synthesizes triacylglycerol from diacylglycerol and a fatty acyl-CoA.

## References
PMID 18238778, PMID 21873652, PMID 16214399, PMID 8944226, PMID 24549054, PMID 7772607, PMID 14702039, PMID 17974005

Pathway: De Novo Triacylglycerol Biosynthesis TG(21:0/16:0/a-21:0) (SMP0035385, PW036287)